Terpenoid backbone biosynthesis in Segatella oris
Subsystem of 28135.5 (emmamglass/PATHGENN), a genome-scale metabolic model of Segatella oris. It holds 12 reactions and 11 genes.
The model file names no subsystems; reactions are grouped by the subsystem or pathway that their identifiers have in BiGG, VMH, KEGG or MetaCyc, so a group may be only a fragment of its pathway.
Identifiers like poc:NCTC13071_00570 are KEGG genes, often of other species, which seem to stand in for this genome's matching genes.

- 2-C-methyl-D-erythritol2-4-cyclodiphosphate + 2 H+ + 2 Reducedferredoxin <-> H2O + 1-Hydroxy-2-methyl-2-butenyl 4-diphosphate + 2 Oxidizedferredoxin in the cytosol. (E)-4-hydroxy-3-methylbut-2-en-1-yl-diphosphate:oxidized ferredoxin (EC 1.17.7.1), encoded by poc:NCTC13071_00570.
- 1-Hydroxy-2-methyl-2-butenyl 4-diphosphate + NADH + H+ -> DMAPP + H2O + NAD in the cytosol. (E)-4-hydroxy-3-methylbut-2-en-1-yl diphosphate reductase (EC 1.17.1.2), encoded by piv:NCTC13079_00754 or sth:STH1670 or poc:NCTC13071_01681.
- Isopentenyldiphosphate + DMAPP -> PPi + H+ + Geranyldiphosphate in the cytosol. (2E,6E)-farnesyl diphosphate synthetase (EC 2.5.1.1), encoded by poc:NCTC13071_02218.
- Geranyldiphosphate + Isopentenyldiphosphate -> Farnesyldiphosphate + PPi + H+ in the cytosol. (2E,6E)-farnesyl diphosphate synthase (EC 2.5.1.10), encoded by poc:NCTC13071_02218.
- Isopentenyldiphosphate + Farnesyldiphosphate -> Geranylgeranyl diphosphate + PPi + H+ in the cytosol. Trans,Trans-Farnesyl-Diphosphate:Isopentenyl-Diphosphate Farnesyltranstransferase (EC 2.5.1.29), encoded by poc:NCTC13071_02218.
- 5 Isopentenyldiphosphate + Farnesyldiphosphate -> 5 PPi + 5 H+ + Farnesylfarnesylgeraniol in the cytosol. (2E,6E)-Farnesyl-Diphosphate:Isopentenyl-Diphosphate Farnesyltranstransferase (Adding 5 Isopentenyl Units) (EC 2.5.1.90), encoded by poc:NCTC13071_00515.
- Isopentenyldiphosphate <-> DMAPP in the cytosol. Isopentenylpyrophosphate Isomerase (EC 5.3.3.2), encoded by tav:G4V39_02645.
- NADPH + H+ + 1-Hydroxy-2-methyl-2-butenyl 4-diphosphate -> Isopentenyldiphosphate + H2O + NADP in the cytosol. (E)-4-hydroxy-3-methylbut-2-en-1-yl diphosphate reductase (EC 1.17.1.2), encoded by piv:NCTC13079_00754 or sth:STH1670 or poc:NCTC13071_01681.
- trans,trans,cis-Geranylgeranyl diphosphate + 7 Isopentenyldiphosphate -> 7 PPi + 7 H+ + Bactoprenyl diphosphate in the cytosol. Di-Trans,Poly-Cis-Decaprenyl-Diphosphate:Isopentenyl-Diphosphate (EC 2.5.1.31), encoded by poc:NCTC13071_00882.
- 4--cytidine5-diphospho-2-C-methyl-D-erythritol + ATP <-> 2-phospho-4--cytidine5-diphospho-2-C-methyl-D-erythritol + ADP + H+ in the cytosol. Cdp-Me Kinase (EC 2.7.1.148), encoded by poc:NCTC13071_01737.
- 2-C-methyl-D-erythritol4-phosphate + NADP <-> NADPH + H+ + 1-deoxy-D-xylulose5-phosphate in the cytosol. 1-Deoxy-D-xylulose-5-phosphate isomeroreductase (EC 1.1.1.267), encoded by poc:NCTC13071_00799.
- CMP + 2-C-methyl-D-erythritol2-4-cyclodiphosphate -> 2-phospho-4--cytidine5-diphospho-2-C-methyl-D-erythritol in the cytosol. 2-C-methyl-D-erythritol 2,4-cyclodiphosphate synthase (EC 4.6.1.12), encoded by poc:NCTC13071_00925.

Genes: piv:NCTC13079_00754, sth:STH1670, poc:NCTC13071_01681, poc:NCTC13071_02218, poc:NCTC13071_00570, poc:NCTC13071_01737, poc:NCTC13071_00515, poc:NCTC13071_00882, poc:NCTC13071_00799, tav:G4V39_02645, poc:NCTC13071_00925